# Cardiolipin Biosynthesis CL(i-12:0/i-14:0/18:2(9Z,11Z)/18:2(9Z,11Z)) (SMP0051710, PW052618)

Organism: Homo sapiens
Category: Disease

## Summary
Cardiolipin (CL) is an important component of the inner mitochondrial membrane where it constitutes about 20% of the total lipid composition. It is essential for the optimal function of numerous enzymes that are involved in mitochondrial energy metabolism. (Wikipedia) Cardiolipin biosynthesis occurs mainly in the mitochondria, but there also exists an alternative synthesis route for CDP-diacylglycerol that takes place in the endoplasmic reticulum. This second route may supplement this pathway. All membrane-localized enzymes are coloured dark green in the image. First, dihydroxyacetone phosphate (or glycerone phosphate) from glycolysis is used by the cytosolic enzyme glycerol-3-phosphate dehydrogenase [NAD(+)] to synthesize sn-glycerol 3-phosphate. Second, the mitochondrial outer membrane enzyme glycerol-3-phosphate acyltransferase esterifies an acyl-group to the sn-1 position of sn-glycerol 3-phosphate to form 1-acyl-sn-glycerol 3-phosphate (lysophosphatidic acid or LPA). Third, the enzyme 1-acyl-sn-glycerol-3-phosphate acyltransferase converts LPA into phosphatidic acid (PA or 1,2-diacyl-sn-glycerol 3-phosphate) by esterifying an acyl-group to the sn-2 position of the glycerol backbone. PA is then transferred to the inner mitochondrial membrane to continue cardiolipin synthesis. Fourth, magnesium-dependent phosphatidate cytidylyltransferase catalyzes the conversion of PA into CDP-diacylglycerol. Fifth, CDP-diacylglycerol--glycerol-3-phosphate 3-phosphatidyltransferase synthesizes phosphatidylglycerophosphate (PGP). Sixth, phosphatidylglycerophosphatase and protein-tyrosine phosphatase dephosphorylates PGP to form phosphatidylglycerol (PG). Last, cardiolipin synthase catalyzes the synthesis of cardiolipin by transferring a phosphatidyl group from a second CDP-diacylglycerol to PG. It requires a divalent metal cation cofactor. Newly synthesized cardiolipins undergo remodeling, a process carried out by the enzyme tafazzin. A mutated tafazzin gene disrupts this post-synthetic remodeling and causes Barth syndrome (BTHS), an X-linked human disease (PMID: 16973164). BTHS patients seem to lack acyl specificity and consequently, many potential cardiolipin species can exist (PMID: 16226238).

## Proteins
Phosphatidate cytidylyltransferase 2 (CDS2, O95674); Cardiolipin synthase (CRLS1, Q9UJA2); CDP-diacylglycerol--glycerol-3-phosphate 3-phosphatidyltransferase, mitochondrial (PGS1, Q32NB8); Glycerol-3-phosphate acyltransferase 1, mitochondrial (GPAM, Q9HCL2); Glycerol-3-phosphate dehydrogenase [NAD(+)], cytoplasmic (GPD1, P21695); Phosphatidylglycerophosphatase and protein-tyrosine phosphatase 1 (PTPMT1, Q8WUK0); 1-acyl-sn-glycerol-3-phosphate acyltransferase epsilon (AGPAT5, Q9NUQ2)

## Metabolites
CDP-DG(18:2(9Z,11Z)/18:2(9Z,11Z)); CDP-DG(i-12:0/i-14:0); CL(i-12:0/i-14:0/18:2(9Z,11Z)/18:2(9Z,11Z)); Coenzyme A; Cytidine monophosphate; Cytidine triphosphate; Dihydroxyacetone phosphate; Glycerol 3-phosphate; Hydrogen Ion; Isododecanoyl-CoA; Isotetradecanoyl-CoA; LPA(i-12:0/0:0); NAD; NADH; PA(i-12:0/i-14:0); PG(i-12:0/i-14:0); PGP(i-12:0/i-14:0); Phosphate; Pyrophosphate; Water

## Reactions
1. NADH + Dihydroxyacetone phosphate + Hydrogen Ion => NAD + Glycerol 3-phosphate; catalysed by Glycerol-3-phosphate dehydrogenase [NAD(+)], cytoplasmic (GPD1)
2. Isododecanoyl-CoA + Glycerol 3-phosphate => Coenzyme A + LPA(i-12:0/0:0); catalysed by Glycerol-3-phosphate acyltransferase 1, mitochondrial (GPAM)
3. LPA(i-12:0/0:0) + Isotetradecanoyl-CoA => Coenzyme A + PA(i-12:0/i-14:0); catalysed by 1-acyl-sn-glycerol-3-phosphate acyltransferase epsilon (AGPAT5)
4. PA(i-12:0/i-14:0) + Cytidine triphosphate => Pyrophosphate + CDP-DG(i-12:0/i-14:0); catalysed by Phosphatidate cytidylyltransferase 2 (CDS2); EC 2.7.7.41
5. Glycerol 3-phosphate + CDP-DG(i-12:0/i-14:0) => Cytidine monophosphate + PGP(i-12:0/i-14:0); catalysed by CDP-diacylglycerol--glycerol-3-phosphate 3-phosphatidyltransferase, mitochondrial (PGS1); EC 2.7.8.5
6. PGP(i-12:0/i-14:0) + Water => PG(i-12:0/i-14:0) + Phosphate; catalysed by Phosphatidylglycerophosphatase and protein-tyrosine phosphatase 1 (PTPMT1)
7. PG(i-12:0/i-14:0) + CDP-DG(18:2(9Z,11Z)/18:2(9Z,11Z)) => Cytidine monophosphate + CL(i-12:0/i-14:0/18:2(9Z,11Z)/18:2(9Z,11Z)); catalysed by Cardiolipin synthase (CRLS1)

## Linked pathways
Glycolysis via Dihydroxyacetone phosphate

## References
PMID 16678169, PMID 21173190, PMID 22409430, PMID 18238778, PMID 16460752, PMID 24549054, PMID 7772607, PMID 14702039, PMID 17974005